Cardiolipin Biosynthesis CL(16:1(9Z)/18:0/20:5(5Z,8Z,11Z,14Z,17Z)/20:4(5Z,8Z,11Z,14Z)) (SMP0209972)

Organism: Homo sapiens
Category: Metabolite Pathway / Metabolic

Summary:
Cardiolipin (CL) is an important component of the inner mitochondrial membrane where it constitutes about 20% of the total lipid composition. It is essential for the optimal function of numerous enzymes that are involved in mitochondrial energy metabolism (Wikipedia). Cardiolipin biosynthesis occurs mainly in the mitochondria, but there also exists an alternative synthesis route for CDP-diacylglycerol that takes place in the endoplasmic reticulum. This second route may supplement this pathway. All membrane-localized enzymes are coloured dark green in the image. First, dihydroxyacetone phosphate (or glycerone phosphate) from glycolysis is used by the cytosolic enzyme glycerol-3-phosphate dehydrogenase [NAD(+)] to synthesize sn-glycerol 3-phosphate. Second, the mitochondrial outer membrane enzyme glycerol-3-phosphate acyltransferase esterifies an acyl-group to the sn-1 position of sn-glycerol 3-phosphate to form 1-acyl-sn-glycerol 3-phosphate (lysophosphatidic acid or LPA). Third, the enzyme 1-acyl-sn-glycerol-3-phosphate acyltransferase converts LPA into phosphatidic acid (PA or 1,2-diacyl-sn-glycerol 3-phosphate) by esterifying an acyl-group to the sn-2 position of the glycerol backbone. PA is then transferred to the inner mitochondrial membrane to continue cardiolipin synthesis. Fourth, magnesium-dependent phosphatidate cytidylyltransferase catalyzes the conversion of PA into CDP-diacylglycerol. Fifth, CDP-diacylglycerol--glycerol-3-phosphate 3-phosphatidyltransferase synthesizes phosphatidylglycerophosphate (PGP). Sixth, phosphatidylglycerophosphatase and protein-tyrosine phosphatase dephosphorylates PGP to form phosphatidylglycerol (PG). Last, cardiolipin synthase catalyzes the synthesis of cardiolipin by transferring a phosphatidyl group from a second CDP-diacylglycerol to PG. It requires a divalent metal cation cofactor.

References:
PMID 16678169, PMID 21173190, PMID 22409430, PMID 18238778, PMID 16460752, PMID 24549054, PMID 7772607, PMID 14702039, PMID 17974005